Generic genome-scale metabolic model of Homo sapiens (QuantitativeBiology/ai-hackathon-humangem): Fatty acid oxidation (part 1 of 3)
Organism: Homo sapiens
437 reactions and 70 genes.

- docosatetraenoylcarnitine [cytosol] ⇌ docosatetraenoylcarnitine [mitochondria]. Transport into the Mitochondria (Carnitine), encoded by SLC25A20.
- 2(S)-pristanal + H2O + NAD+ → 2 H+ + NADH + (2S)-pristanic acid in the cytosol. Aldehyde Dehydrogenase (Pristanal, NAD) (EC 1.2.1.-), encoded by ALDH3A2. PMID 11591435, 8528251.
- ATP + CoA + (2S)-pristanic acid → AMP + PPi + pristanoyl-CoA in the cytosol. fatty-acid-CoA ligase (EC 6.2.1.3), encoded by SLC27A2. PMID 11591435.
- eicosanoylcarnitine [cytosol] ⇌ eicosanoylcarnitine [mitochondria]. Transport into the Mitochondria (Carnitine), encoded by SLC25A20.
- L-palmitoylcarnitine [cytosol] ⇌ L-palmitoylcarnitine [mitochondria]. C160 Transport into the Mitochondria, encoded by SLC25A20. PMID 14598172.
- palmitoleoyl-carnitine [cytosol] ⇌ palmitoleoyl-carnitine [mitochondria]. C161 Transport into the Mitochondria (EC 2.3.1.21), encoded by SLC25A20.
- stearoylcarnitine [cytosol] ⇌ stearoylcarnitine [mitochondria]. C180 Transport into the Mitochondria, encoded by SLC25A20. PMID 14598172.
- arachidonyl-carnitine [cytosol] ⇌ arachidonyl-carnitine [mitochondria]. Arachidonic Acid Transport into the Mitochondria, encoded by SLC25A20. PMID 14598172.
- docosahexaenoylcarnitine [cytosol] ⇌ docosahexaenoylcarnitine [mitochondria]. C226 Transport into the Mitochondria, no gene assigned. PMID 14598172.
- (7Z,10Z,13Z,16Z,19Z)-docosapentaenoylcarnitine [cytosol] ⇌ (7Z,10Z,13Z,16Z,19Z)-docosapentaenoylcarnitine [mitochondria]. Transport into the Mitochondria (Carnitine), encoded by SLC25A20.
- (4Z,7Z,10Z,13Z,16Z)-docosapentaenoylcarnitine [cytosol] ⇌ (4Z,7Z,10Z,13Z,16Z)-docosapentaenoylcarnitine [mitochondria]. Transport into the Mitochondria (Carnitine) (EC 3.5.4.12), encoded by SLC25A20.
- eicosatrienoylcarnitine [cytosol] ⇌ eicosatrienoylcarnitine [mitochondria]. Transport into the Mitochondria (Carnitine), encoded by SLC25A20.
- 2,6-dimethylheptanoyl-carnitine [cytosol] ⇌ 2,6-dimethylheptanoyl-carnitine [mitochondria]. Transport of 2, 6 Dimethylheptanoyl Carnitine, Mitochondrial (EC 2.5.1.1), no gene assigned.
- 4,8-dimethylnonanoylcarnitine [cytosol] ⇌ 4,8-dimethylnonanoylcarnitine [mitochondria]. 4, 8 Dimethylnonanoyl Carnitine Transport, Mitochondrial (EC 2.3.1.21), no gene assigned. PMID 9299016, 9819701.
- (8Z,11Z,14Z,17Z)-eicosatetraenoylcarnitine [cytosol] ⇌ (8Z,11Z,14Z,17Z)-eicosatetraenoylcarnitine [mitochondria]. Transport of 8Z,11Z,14Z,17Z-Eicosatetraenoylcarnitine, Mitochondrial, encoded by SLC25A20.
- H2O + cis-tetradec-7-enoyl-[ACP] (N-C14:1) ⇌ (9E)-tetradecenoic acid + [ACP] + H+ in the cytosol. Fatty-Acyl-Acp Hydrolase (EC 3.1.2.14), encoded by OLAH. PMID 9159116.
- H2O + cis-hexadec-9-enoyl-[ACP] (N-C16:1) ⇌ [ACP] + H+ + palmitolate in the cytosol. Fatty-Acyl-Acp Hydrolase (EC 3.1.2.14), encoded by OLAH. PMID 9159116.
- H2O + Octadecanoyl-ACP (N-C18:0ACP) ⇌ [ACP] + H+ + stearate in the cytosol. Fatty-Acyl-Acp Hydrolase (EC 3.1.2.14), encoded by OLAH. PMID 9159116.
- H2O + cis-octadec-11-enoyl-[ACP] (N-C18:1) ⇌ [ACP] + H+ + oleate in the cytosol. Fatty-Acyl-Acp Hydrolase (EC 3.1.2.14), encoded by OLAH. PMID 9159116.
- H2O + linoleic acid ACP (all cis) ⇌ [ACP] + H+ + linoleate in the cytosol. Fatty-Acyl-Acp Hydrolase (EC 3.1.2.14), no gene assigned. PMID 9159116.
- H2O + linoelaidic acid ACP (all trans) ⇌ (6Z,9Z)-octadecadienoic acid + [ACP] + H+ in the cytosol. Fatty-Acyl-Acp Hydrolase (EC 3.1.2.14), no gene assigned. PMID 9159116.
- H2O + Octadecynoyl-ACP (N-C18:2ACP) ⇌ [ACP] + H+ + linoleate in the cytosol. Fatty-Acyl-Acp Hydrolase (EC 3.1.2.14), encoded by OLAH. PMID 9159116.
- ATP + CoA + palmitolate → (2E)-hexadecenoyl-CoA + AMP + PPi in the cytosol. Long-Chain-Fatty-Acid-Coa Ligase (EC 6.2.1.3), encoded by ACSL4 or ACSL3 or ACSBG2 or SLC27A2 or ACSL1 or ACSL6 or ACSL5. PMID 8584017.
- (2E)-hexadecenoyl-CoA + L-carnitine ⇌ CoA + hexadecenoylcarnitine(9) in the cytosol. Carnitine O-Palmitoyltransferase (EC 2.3.1.21), encoded by CPT1A or CPT1C or CPT1B.
- hexadecenoylcarnitine(9) [cytosol] ⇌ hexadecenoylcarnitine(9) [mitochondria]. C161 Transport into the Mitochondria (EC 2.3.1.21), encoded by SLC25A20.
- CoA + hexadecenoylcarnitine(9) ⇌ (2E)-hexadecenoyl-CoA + L-carnitine in the mitochondria. C161 Transport into the Mitochondria (EC 2.3.1.21), encoded by CPT2.
- (2E)-hexadecenoyl-CoA + 4 CoA + 3 FAD + 4 H2O + 4 NAD+ → 4 acetyl-CoA + 3 FADH2 + 4 H+ + 4 NADH + octanoyl-CoA in the mitochondria. Beta Oxidation Fatty Acid (EC 4.2.1.74), encoded by ACADM or ACADS.
- CoA + 3-oxo-cis-8-tetradecenoyl-CoA ⇌ acetyl-CoA + cis-6-dodecenoyl-CoA in the mitochondria. acetyl-CoA C-acyltransferase (EC 2.3.1.16), encoded by HADHA or HADHB or ACAA2. PMID 10407780, 7775433.
- O2 + cis-6-dodecenoyl-CoA → H2O2 + trans,cis-lauro-2,6-dienoyl-CoA in the mitochondria. acyl-CoA oxidase (EC 1.3.3.6), encoded by ACADVL or ACADL. PMID 11356164, 7775433.
- NADP+ + octanoyl-CoA ⇌ (2E)-octenoyl-CoA + H+ + NADPH in the mitochondria. trans-oct-2-enoyl-CoA reductase (EC 1.3.1.38), encoded by MECR. PMID 12654921.
- NADP+ + palmitoyl-CoA ⇌ (2E)-hexadecenoyl-CoA + H+ + NADPH in the mitochondria. trans-hexadec-2-enoyl-CoA reductase (EC 1.3.1.38), encoded by MECR. PMID 12654921.
- CoA + octadecenoylcarnitine(5) ⇌ L-carnitine + oleoyl-CoA in the mitochondria. Transport of octadecenoyl-CoA into Mitochondrial Matrix (EC 2.3.1.21), encoded by CPT2. PMID 1528846, 1988962.
- (9E)-octadecenoylcarnitine + CoA ⇌ (2E)-octadecenoyl-CoA + L-carnitine in the mitochondria. Carnitine Transferase (EC 2.6.1.1), encoded by CPT2.
- CoA + hexacosanoylcarnitine ⇌ hexacosanoyl-CoA + L-carnitine in the mitochondria. Carnitine Transferase (EC 2.3.1.21), encoded by CPT2.
- CoA + tetracosanoylcarnitine ⇌ L-carnitine + tetracosanoyl-CoA in the mitochondria. Transport into the Mitochondria (Carnitine) (EC 2.3.1.21), encoded by CPT2.
- CoA + Alpha-Linolenyl Carnitine ⇌ L-carnitine + linolenoyl-CoA in the mitochondria. Carnitine Transferase (EC 2.3.1.21), encoded by CPT2.
- (15Z)-tetracosenoylcarnitine + CoA ⇌ (15Z)-tetracosenoyl-CoA + L-carnitine in the mitochondria. Carnitine Transferase (EC 2.1.1.28), encoded by CPT2.
- (9Z,12Z,15Z,18Z,21Z)-tetracosapentaenoylcarnitine + CoA ⇌ (9Z,12Z,15Z,18Z,21Z)-tetracosapentaenoyl-CoA + L-carnitine in the mitochondria. Carnitine Transferase (EC 2.3.1.21), encoded by CPT2.
- (6Z,9Z,12Z,15Z,18Z)-tetracosapentaenoylcarnitine + CoA ⇌ (6Z,9Z,12Z,15Z,18Z)-tetracosapentaenoyl-CoA + L-carnitine in the mitochondria. Carnitine Transferase (EC 2.3.1.21), encoded by CPT2.
- (9Z,12Z,15Z,18Z)-tetracosatetraenoylcarnitine + CoA ⇌ (9Z,12Z,15Z,18Z)-tetracosatetraenoyl-CoA + L-carnitine in the mitochondria. Carnitine Transferase (EC 3.6.1.15), encoded by CPT2.
- L-carnitine [mitochondria] + propanoyl-CoA [cytosol] ⇌ L-carnitine [cytosol] + propanoyl-CoA [mitochondria]. Active Transport, no gene assigned. PMID 12133002, 4475632, 5810070.
- L-carnitine + oleoyl-CoA ⇌ CoA + octadecenoylcarnitine(5) in the cytosol. Transport of octadecenoyl-CoA into Mitochondrial Matrix (EC 2.3.1.21), encoded by CPT1A or CPT1C or CPT1B. PMID 1988962.
- octadecenoylcarnitine(5) [cytosol] ⇌ octadecenoylcarnitine(5) [mitochondria]. C181 Transport into the Mitochondria (EC 2.3.1.21), encoded by SLC25A20. PMID 14598172.
- (2E)-octadecenoyl-CoA + L-carnitine ⇌ (9E)-octadecenoylcarnitine + CoA in the cytosol. Carnitine O-Palmitoyltransferase (EC 2.3.1.21), encoded by CPT1A or CPT1C or CPT1B.
- (9E)-octadecenoylcarnitine [cytosol] ⇌ (9E)-octadecenoylcarnitine [mitochondria]. Transport of (9E)-Octadecenoylcarnitine, Mitochondrial (EC 2.3.1.21), encoded by SLC25A20.
- L-carnitine + linolenoyl-CoA ⇌ CoA + Alpha-Linolenyl Carnitine in the cytosol. Carnitine O-Palmitoyltransferase (EC 2.3.1.21), encoded by CPT1A or CPT1B.
- Alpha-Linolenyl Carnitine [cytosol] ⇌ Alpha-Linolenyl Carnitine [mitochondria]. Transport into the Mitochondria (Carnitine), encoded by SLC25A20.
- decanoyl-CoA + L-carnitine ⇌ CoA + Decanoyl Carnitine in the cytosol. Production of Decanoylcarnitine (EC 2.3.1.21), encoded by CPT1A or CPT1B. PMID 18767270, 18075239.
- L-carnitine + decenoyl-CoA ⇌ CoA + Decenoyl Carnitine in the cytosol. Production of Decenoylcarnitine (EC 2.3.1.21), encoded by CPT1A or CPT1C or CPT1B. PMID 7551818.
- L-carnitine + 2-trans-4-cis-decadienoyl-CoA ⇌ CoA + Decadienoyl Carnitine in the cytosol. Production of Decadienoylcarnitine (EC 2.3.1.21), encoded by CPT1A or CPT1C or CPT1B. PMID 19578400.
- L-carnitine + sebacoyl-CoA ⇌ CoA + Sebacoyl Carnitine in the cytosol. Production of Sebacoylcarnitine (EC 2.3.1.21), encoded by CPT1A or CPT1C or CPT1B. PMID 20173117.
- Sebacoyl Carnitine [peroxisome] ⇌ Sebacoyl Carnitine [cytosol]. Transport of Sebacoyl Carnitine into Cytosol, encoded by SLC25A20. PMID 18264800, 11001805, 10486279, 11257506.
- (S)-hydroxydecanoyl-CoA + L-carnitine ⇌ CoA + 3-Hydroxydecanoylcarnitine in the cytosol. Production of 3-Ohdecanoylcarnitinec (EC 2.3.1.21), encoded by CPT1A or CPT1C or CPT1B. PMID 10657396, 15794660.
- (2E)-dodecenoyl-CoA + L-carnitine ⇌ CoA + Dodecenoyl Carnitine in the cytosol. Production of Dodecenoylcarnitine (EC 2.3.1.21), encoded by CPT1A or CPT1C or CPT1B. PMID 18678604.
- (S)-3-hydroxydodecanoyl-CoA + L-carnitine ⇌ CoA + 3-Hydroxydodecanoylcarnitine in the cytosol. Production of 3-Ohdodecanoylcarnitinec (EC 2.3.1.21), encoded by CPT1A or CPT1C or CPT1B. PMID 10657396, 15794660.
- L-carnitine + tetradecenoyl-CoA ⇌ CoA + Tetradecenoyl Carnitine in the cytosol. Production of Tetradecenoylcarnitine (EC 2.3.1.21), encoded by CPT1A or CPT1C or CPT1B. PMID 19327992, 18670371, 15466478, 11433098.
- L-carnitine + 3-hydroxy tetradecenoyl-7-CoA ⇌ CoA + 3-Hydroxy Tetradecenoyl-7-Carnitine in the cytosol. Production of 3-Hydroxytetradecenoyl Carnitine (EC 2.3.1.21), encoded by CPT1A or CPT1C or CPT1B. PMID 21281499.
- L-carnitine + tetradecadienoyl-CoA ⇌ CoA + Tetradecadienoyl Carnitine in the cytosol. Production of Tetradecadienoylcarnitine (EC 2.3.1.21), encoded by CPT1A or CPT1C or CPT1B. PMID 11433098.
- L-carnitine + 3-hydroxy trans5,8tetradecadienoyl-CoA ⇌ CoA + 3-Hydroxy Trans5,8Tetradecadienoyl Carnitine in the cytosol. Production of 3-Hydroxytetradeca Dienoyl Carnitine (EC 2.3.1.21), encoded by CPT1A or CPT1C or CPT1B. PMID 21281499.
- (S)-3-hydroxytetradecanoyl-CoA + L-carnitine ⇌ CoA + 3-Hydroxy-Tetradecanoyl Carnitine in the cytosol. Production of 3-Hydroxytetradecanoylcarnitine (EC 2.3.1.21), encoded by CPT1A or CPT1C or CPT1B. PMID 15896654.
- L-carnitine + 3-hydroxyhexadecenoyl-CoA ⇌ CoA + 3-Hydroxyhexadecenoylcarnitine in the cytosol. Production of 3-Hydroxyhexadecenoylcarnitine (EC 2.3.1.21), encoded by CPT1A or CPT1C or CPT1B. PMID 15794660.
- L-carnitine + 3-hydroxy trans7,10-hexadecadienoyl-CoA ⇌ CoA + 3-Hydroxy Trans7,10-Hexadecadienoyl Carnitine in the cytosol. Production of 3-Hydroxy Hexadecadienoyl Carnitine (EC 2.3.1.21), encoded by CPT1A or CPT1C or CPT1B. PMID 21281499.
- L-carnitine + hexadecanedioyl-CoA ⇌ CoA + hexadecanedioic acid mono-L-carnitine ester in the cytosol. Production of Hexadecanedioylcarnitine (EC 2.3.1.21), encoded by CPT1A or CPT1C or CPT1B. PMID 20173117. Journal of lipid research vol 15(1974)
- L-carnitine + 3-hydroxyhexadecanoyl-CoA ⇌ CoA + 3-Hydroxyhexadecanoylcarnitine in the cytosol. Production of 3-Hydroxyhexadecanoylcarnitinec (EC 2.3.1.21), encoded by CPT1A or CPT1C or CPT1B. PMID 15794660.
- L-carnitine + 3-hydroxyoctadecenoyl-CoA ⇌ CoA + 3-Hydroxy-Octadecenoyl Carnitine in the cytosol. Production of 3-Hydroxyoctadecenoylcarnitinec (EC 2.3.1.21), encoded by CPT1A or CPT1C or CPT1B. PMID 15794660.
- L-carnitine + 3-hydroxyoctadecadienoyl-CoA ⇌ CoA + 3-Hydroxyoctadecadienoylcarnitine in the cytosol. Production of 3-Hydroxyoctadecadienoylcarnitine (EC 2.3.1.21), encoded by CPT1A or CPT1C or CPT1B. PMID 15794660.
- L-carnitine + (S)-3-hydroxyoctadecanoyl-CoA ⇌ CoA + 3-Hydroxyoctadecanoyl Carnitine in the cytosol. Production of 3-Hydroxyoctadecanoylcarnitine (EC 2.3.1.21), encoded by CPT1A or CPT1C or CPT1B. PMID 7977144.
- (R)-3-hydroxybutanoyl-CoA + L-carnitine ⇌ CoA + 3-Hydroxy Butyryl Carnitine in the cytosol. Production of 3-Hydroxybytyryl Carnitinec (EC 2.3.1.21), encoded by CPT1A or CPT1C or CPT1B. PMID 17442642.
- isovaleryl-CoA + L-carnitine ⇌ CoA + Isovaleryl Carnitine in the cytosol. Production of Isovalerylcarnitine (EC 2.3.1.21), encoded by CPT1A or CPT1C or CPT1B. PMID 20807522, 20591710.
- L-carnitine + tiglyl-CoA ⇌ CoA + Tiglyl Carnitine in the cytosol. Production of Tiglylcarnitine (EC 2.3.1.21), encoded by CPT1A or CPT1B. PMID 8930414, 14518824.
- hexanoyl-CoA + L-carnitine ⇌ CoA + Hexanoyl Carnitine in the cytosol. Production of Hexanoylcarnitine (EC 2.3.1.21), encoded by CPT1A or CPT1C or CPT1B. PMID 8214594, 8496747, 8491807.
- L-carnitine + adipoyl-CoA ⇌ CoA + Adipoyl Carnitine in the cytosol. Production of Adipoylcarnitine (EC 2.3.1.21), encoded by CPT1A or CPT1C or CPT1B.
- Adipoyl Carnitine [peroxisome] ⇌ Adipoyl Carnitine [cytosol]. Transport of Adipoyl Carnitine into Cytosol, encoded by SLC25A20. PMID 18264800, 11001805, 10486279, 11257506.
- L-carnitine + octenoyl-CoA ⇌ CoA + Octenoyl Carnitine in the cytosol. Production of Ocetenoylcarnitine (EC 2.3.1.21), encoded by CPT1A or CPT1C or CPT1B. PMID 16046200.
- L-carnitine + suberyl-CoA ⇌ CoA + Suberyl Carnitine in the cytosol. Production of Suberylcarnitine (EC 2.3.1.21), encoded by CPT1A or CPT1C or CPT1B.
- Suberyl Carnitine [peroxisome] ⇌ Suberyl Carnitine [cytosol]. Transport of Suberyl Carnitine into Cytosol, encoded by SLC25A20. PMID 18264800, 11001805, 10486279, 11257506.
- L-carnitine + dodecanedioyl-CoA ⇌ CoA + Dodecanedioyl Carnitine in the cytosol. Formation of Dodecanedioyl Carnitine (EC 2.3.1.21), encoded by CPT1A or CPT1C or CPT1B. PMID 16146704.
- Dodecanedioyl Carnitine [peroxisome] ⇌ Dodecanedioyl Carnitine [cytosol]. Transport of Dodecanedioyl Carnitine into Cytosol, encoded by SLC25A20. PMID 18264800, 11001805, 10486279, 11257506.
- L-carnitine + succinyl-CoA ⇌ CoA + Succinyl Carnitine in the cytosol. Succ->C4Dcc (EC 2.3.1.21), encoded by CPT1A or CPT1C or CPT1B. PMID 15060085.
- Succinyl Carnitine [peroxisome] ⇌ Succinyl Carnitine [cytosol]. Transport of Succinyl Carnitine into Cytosol, encoded by SLC25A20. PMID 18264800, 11001805, 10486279, 11257506.
- glutaryl-CoA + H+ + L-carnitine ⇌ CoA + Glutaryl Carnitine in the cytosol. Production of Glutaryl Carnitine (EC 2.3.1.21), encoded by CPT1A or CPT1C or CPT1B. PMID 16602100. http://www.perkinelmergenetics.com/GlutaricAcidemiaTypeI.html
- L-carnitine + 3-hydroxyisovaleryl-CoA ⇌ CoA + 3-Hydroxy-Isovaleryl Carnitine in the cytosol. (3-Hydroxyisovalerylcoa->3-Hydroxyisovalerylcarnitine) (EC 2.3.1.21), encoded by CPT1A or CPT1B. PMID 8582058. http://www.perkinelmergenetics.com/3Hydroxy3MethylglutarylCoALyaseDeficiency.html
- L-carnitine + 11-octadecenoyl-CoA ⇌ CoA + (11Z)-octadecenoylcarnitine in the cytosol. Transport of 11-Octadecenoyl Carnitine into the Mitochondrial Matrix, encoded by CPT1A or CPT1C or CPT1B. PMID 10856709, 9063439, 11257506.
- (11Z)-octadecenoylcarnitine [cytosol] ⇌ (11Z)-octadecenoylcarnitine [mitochondria]. Transport of 11-Octadecenoyl Carnitine into the Mitochondrial Matrix, encoded by SLC25A20. PMID 10856709, 9063439, 11257506.
- CoA + (11Z)-octadecenoylcarnitine ⇌ L-carnitine + 11-octadecenoyl-CoA in the mitochondria. Transport of 11-Octadecenoyl Carnitine into the Mitochondrial Matrix (EC 2.3.1.21), encoded by CPT2. PMID 10856709, 9063439, 11257506.
- CoA + Octadecenoyl Carnitine (Hypothetical, Position Of Double Bond Unknown) ⇌ L-carnitine + octadecenoyl-CoA in the mitochondria. Transport of octadecenoyl-CoA into Mitochondrial Matrix (EC 2.3.1.21), encoded by CPT2. PMID 10856709, 9063439, 11257506.
- FAD + H2O + octadecenoyl-CoA → FADH2 + 3-hydroxyoctadecenoyl-CoA in the mitochondria. Fatty Acid Beta Oxidation (C18:1->C18:1Oh), Mitochondrial, encoded by ACADVL and HADHA. PMID 9510849.
- 3-hydroxyoctadecenoyl-CoA [mitochondria] ⇌ 3-hydroxyoctadecenoyl-CoA [cytosol]. Transport of 3-Hydroxyoctadecenoylcoa from Mitochondria into the Cytosol, encoded by DBI. PMID 20511713, 11859412, 16908521, 8001684.
- 5 CoA + 4 FAD + 5 H2O + 5 NAD+ + 11-octadecenoyl-CoA → 5 acetyl-CoA + 4 FADH2 + 5 H+ + 5 NADH + octanoyl-CoA in the mitochondria. Beta Oxidation Fatty Acid (EC 4.2.1.74), encoded by ACADM or ACADS.
- CoA + FAD + H2O + NAD+ + 11-octadecenoyl-CoA → acetyl-CoA + FADH2 + H+ + NADH + palmitoleoyl-CoA in the mitochondria. Fatty Acid Beta Oxidation (C18:1->C16:1), Mitochondrial, encoded by ACADVL and HADHA and HADHB. PMID 20195903, 20490924, 17143551.
- 4 CoA + 3 FAD + 4 H2O + 4 NAD+ + palmitoleoyl-CoA → 4 acetyl-CoA + 3 FADH2 + 4 H+ + 4 NADH + octanoyl-CoA in the mitochondria. Beta Oxidation Fatty Acid (EC 4.2.1.74), encoded by ACADM or ACADS.
- CoA + FAD + H2O + NAD+ + palmitoleoyl-CoA → (7Z)-tetradecenoyl-CoA + acetyl-CoA + FADH2 + H+ + NADH in the mitochondria. Fatty Acid Beta Oxidation (C16:1->C14:1), Mitochondrial, encoded by ACADVL and HADHA and HADHB. PMID 20195903, 20490924, 17143551.
- (7Z)-tetradecenoyl-CoA + CoA + FAD + H2O + NAD+ → acetyl-CoA + FADH2 + H+ + NADH + 5-dodecenoyl-CoA in the mitochondria. Fatty Acid Beta Oxidation (C14:1->C12:1), Mitochondrial, encoded by ACADVL and HADHA and HADHB. PMID 20195903, 20490924, 17143551.
- CoA + FAD + H2O + NAD+ + 5-dodecenoyl-CoA → acetyl-CoA + FADH2 + H+ + NADH + trans-3-decenoyl-CoA in the mitochondria. Fatty Acid Beta Oxidation (C12:1->C10:1), Mitochondrial, encoded by ACADM and ECHS1 and HADH and ACAA2. PMID 20195903, 20490924, 17143551.
- (7Z)-tetradecenoyl-CoA + FAD + H2O → FADH2 + 3-hydroxy tetradecenoyl-7-CoA in the mitochondria. Fatty Acid Beta Oxidation (C14:1->C14:1Oh), Mitochondrial, encoded by ACADVL and HADHA. PMID 21281499.
- 3-hydroxy tetradecenoyl-7-CoA [mitochondria] ⇌ 3-hydroxy tetradecenoyl-7-CoA [cytosol]. transport of 3-hydroxytetradecenoyl-CoA from mitochondria into cytosol, encoded by DBI. PMID 20511713, 11859412, 16908521, 8001684.
- FAD + H2O + palmitoleoyl-CoA → FADH2 + 3-hydroxyhexadecenoyl-CoA in the mitochondria. Production of 3-Hydroxyhexadecenoylcoa, encoded by ACADVL and HADHA. PMID 9510849, 10657369.
- 3-hydroxyhexadecenoyl-CoA [mitochondria] ⇌ 3-hydroxyhexadecenoyl-CoA [cytosol]. Transport of 3-Hydroxyhexadecenoylcoa from Mitochondria into the Cytosol, encoded by DBI. PMID 20511713, 11859412, 16908521, 8001684.
- L-carnitine + octadecenoyl-CoA ⇌ CoA + Octadecenoyl Carnitine (Hypothetical, Position Of Double Bond Unknown) in the cytosol. Transport of octadecenoyl-CoA into Mitochondrial Matrix, encoded by CPT1A or CPT1C or CPT1B. PMID 10856709, 9063439, 11257506.
- Octadecenoyl Carnitine (Hypothetical, Position Of Double Bond Unknown) [cytosol] ⇌ Octadecenoyl Carnitine (Hypothetical, Position Of Double Bond Unknown) [mitochondria]. Transport of octadecenoyl-CoA into Mitochondrial Matrix, encoded by SLC25A20. PMID 10856709, 9063439, 11257506.
- CoA + FAD + H2O + linolenoyl-CoA + NAD+ → acetyl-CoA + FADH2 + H+ + NADH + 7,10,13-hexadecatrienoyl-CoA in the mitochondria. Fatty Acid Beta Oxidation (C18:3->C16:3), Mitochondrial, encoded by ACADVL and HADHA and HADHB. PMID 20195903, 20490924, 17143551.
- CoA + FAD + H2O + NAD+ + 7,10,13-hexadecatrienoyl-CoA → acetyl-CoA + FADH2 + H+ + NADH + 5,8,11-tetradecatrienoyl-CoA in the mitochondria. Fatty Acid Beta Oxidation (C16:3->C14:3), Mitochondrial, encoded by ACADVL and HADHA and HADHB. PMID 20195903, 20490924, 17143551.
- CoA + FAD + H2O + NAD+ + 5,8,11-tetradecatrienoyl-CoA → acetyl-CoA + FADH2 + H+ + NADH + 3,6,9-dodecatrienoyl-CoA in the mitochondria. Fatty Acid Beta Oxidation (C14:3->C12:3), Mitochondrial, encoded by ACADVL and HADHA and HADHB. PMID 20195903, 20490924, 17143551.
- 3,6,9-dodecatrienoyl-CoA → 2,6,9-dodecatrienoyl-CoA in the mitochondria. Isomerization (C12:3), Mitochondrial (EC 5.3.3.8), encoded by ECI1. PMID 15351645.
- CoA + H2O + NAD+ + 2,6,9-dodecatrienoyl-CoA → acetyl-CoA + H+ + NADH + 4,7-decadienoyl-CoA in the mitochondria. Fatty Acid Beta Oxidation (C12:3->C10:2), Mitochondrial, encoded by ECHS1 and HADH and ACAA2. PMID 20195903, 20490924, 17143551.
- FAD + 4,7-decadienoyl-CoA → FADH2 + 2,4,7-decatrienoyl-CoA in the mitochondria. Fatty Acid Beta Oxidation (C10:2->C10:3), Mitochondrial (EC 1.3.8.7), encoded by ACADM. PMID 15337167.
- H+ + NADPH + 2,4,7-decatrienoyl-CoA → NADP+ + 3,7-decadienoyl-CoA in the mitochondria. Fatty Acid Beta Oxidation (C10:3->C10:2), Mitochondrial (EC 1.3.1.124), encoded by DECR1. PMID 7818482.
- 3,7-decadienoyl-CoA → 2,7-decadienoyl-CoA in the mitochondria. Isomerization (C10:2), Mitochondrial (EC 5.3.3.8), encoded by ECI1. PMID 15351645.
- CoA + H2O + NAD+ + 2,7-decadienoyl-CoA → acetyl-CoA + H+ + NADH + 5-octenoyl-CoA in the mitochondria. Fatty Acid Beta Oxidation (C10:2->C8:1), Mitochondrial, encoded by ECHS1 and HADH and ACAA2. PMID 20195903, 20490924, 17143551.
- CoA + FAD + H2O + NAD+ + 5-octenoyl-CoA → acetyl-CoA + FADH2 + H+ + NADH + 3-hexenoyl-CoA in the mitochondria. Fatty Acid Beta Oxidation (C8:1->C6:1), Mitochondrial, encoded by ACADM and ECHS1 and HADH and ACAA2. PMID 20195903, 20490924, 17143551.
- 3-hexenoyl-CoA → (2E)-hexenoyl-CoA in the mitochondria. Isomerization (C6:1), Mitochondrial (EC 5.3.3.8), encoded by ECI1. PMID 15351645.
- (2E)-hexenoyl-CoA + H+ + NADPH ⇌ hexanoyl-CoA + NADP+ in the mitochondria. trans-hex-2-enoyl-CoA reductase (EC 1.3.1.38), encoded by MECR. PMID 12654921.
- H2O + hexanoyl-CoA → CoA + H+ + hexanoic acid in the mitochondria. Hexanoyl-CoA hydrolase, Mitochondrial (EC 3.1.2.2), encoded by ACOT9.
- H2O + 7,10,13-hexadecatrienoyl-CoA → CoA + H+ + (Z,Z,Z)-7,10,13-hexadecatrienoic acid in the mitochondria. Hydrolysis of 7, 10, 13-Hexadecatrienoylcoa to 7, 10, 13-Hexadecatrienoic Acid (EC 3.1.2.2), encoded by ACOT7 or ACOT8 or ACOT13 or ACOT2. PMID 11755680.
- 5 CoA + 4 FAD + 5 H2O + 5 NAD+ + oleoyl-CoA → 5 acetyl-CoA + 4 FADH2 + 5 H+ + 5 NADH + octanoyl-CoA in the mitochondria. Beta Oxidation Fatty Acid (EC 4.2.1.74), encoded by ACADM or ACADS.
- ATP + CoA + elaidate → (2E)-octadecenoyl-CoA + AMP + PPi in the cytosol. fatty-acid-CoA ligase (EC 6.2.1.3), encoded by ACSL1. PMID 15292367.
- ATP + butyrate + CoA → AMP + butyryl-CoA + PPi in the mitochondria. fatty-acid-CoA ligase (butanoate), mitochondrial (EC 6.2.1.2), encoded by ACSM1. PMID 11470804, 3297476.
- 7 CoA + 7 FAD + 7 H2O + 7 NAD+ + palmitoyl-CoA → 8 acetyl-CoA + 7 FADH2 + 7 H+ + 7 NADH in the mitochondria. Beta Oxidation of Long Chain Fatty Acid (EC 1.3.8.7), encoded by ACADM or ACADS. PMID 2565344, 3035565.
- 4 CoA + 4 FAD + 4 H2O + 4 NAD+ + palmitoyl-CoA → 4 acetyl-CoA + 4 FADH2 + 4 H+ + 4 NADH + octanoyl-CoA in the mitochondria. Beta Oxidation of Long Chain Fatty Acid (EC 4.2.1.74), encoded by ACADM or ACADS.
- 7 CoA + 7 FAD + 7 H2O + heptadecanoyl-CoA + 7 NAD+ → 7 acetyl-CoA + 7 FADH2 + 7 H+ + 7 NADH + propanoyl-CoA in the mitochondria. Beta Oxidation of Long Chain Fatty Acid (Odd Chain) (EC 1.3.8.7), encoded by ACADM. PMID 2565344.
- (6Z,9Z)-octadecadienoyl-CoA + 5 CoA + 3 FAD + 5 H2O + 5 NAD+ → 5 acetyl-CoA + 3 FADH2 + 5 H+ + 5 NADH + octanoyl-CoA in the mitochondria. Beta Oxidation of Fatty Acid (EC 4.2.1.74), encoded by ACADM or ACADS.
- 5 CoA + 2 FAD + gamma-linolenoyl-CoA + 5 H2O + 5 NAD+ → 5 acetyl-CoA + 2 FADH2 + 5 H+ + 5 NADH + octanoyl-CoA in the peroxisome. Beta Oxidation of Long Chain Fatty Acid (EC 4.2.1.74), encoded by (ACAA1 and HSD17B4 and ACOX1) or (ACAA1 and EHHADH and ACOX1).
- 3-oxo-all-cis-6,9,12,15,18-tetracosapentaenoyl-CoA + CoA + 2 H+ ⇌ (7Z,10Z,13Z,16Z)-docosatetraenoyl-CoA + acetyl-CoA in the peroxisome. acetyl-CoA C-acyltransferase (EC 2.3.1.16), encoded by ACAA1. PMID 11734209.
- (7Z,10Z,13Z,16Z)-docosatetraenoyl-CoA + CoA + FAD + H2O + NAD+ → acetyl-CoA + arachidonoyl-CoA + FADH2 + H+ + NADH in the peroxisome. Beta Oxidation of Long Chain Fatty Acid (EC 4.2.1.74), encoded by (ACAA1 and HSD17B4 and ACOX1) or (ACAA1 and EHHADH and ACOX1).
- arachidonoyl-CoA + L-carnitine → arachidonyl-carnitine + CoA in the peroxisome. palmitoyl-CoA:L-carnitine O-palmitoyltransferase (EC 2.3.1.21), encoded by CPT1A and CPT2. PMID 1735445, 1988962, 2355017, 6361812, 7892212.
- arachidonoyl-CoA + FAD → FADH2 + 2,5,8,11,14-eicosapentaenoyl-CoA in the peroxisome. Fatty Acid Beta Oxidation (C20:4->C20:5), Peroxisomal (EC 1.3.3.6), encoded by ACOX1. PMID 18536048, 17458872.
- CoA + H2O + NAD+ + 2,5,8,11,14-eicosapentaenoyl-CoA → acetyl-CoA + H+ + NADH + 3,6,9,12-octadecatetraenoyl-CoA in the peroxisome. Fatty Acid Beta Oxidation (C20:5->C18:4), Peroxisomal, encoded by ACAA1 and EHHADH and HSD17B4. PMID 20064629.
- 3,6,9,12-octadecatetraenoyl-CoA → 2,6,9,12-octadecatetraenoyl-CoA in the peroxisome. Isomerization (C18:4), Peroxisomal, encoded by EHHADH or ECI2. PMID 1495956, 2303409, 10419495, 3582650.
- CoA + H2O + NAD+ + 2,6,9,12-octadecatetraenoyl-CoA → acetyl-CoA + H+ + NADH + 4,7,10-hexadecatrienoyl-CoA in the peroxisome. Fatty Acid Beta Oxidation (C18:4->C16:3), Peroxisomal, encoded by ACAA1 and EHHADH and HSD17B4. PMID 20064629.
- FAD + 4,7,10-hexadecatrienoyl-CoA → FADH2 + 2,4,7,10-hexadecatetraenoyl-CoA in the peroxisome. Fatty Acid Beta Oxidation (C16:3->C16:4), Peroxisomal (EC 1.3.3.6), encoded by ACOX1. PMID 18536048, 17458872.
- H+ + NADPH + 2,4,7,10-hexadecatetraenoyl-CoA → NADP+ + 3,7,10-hexadecatrienoyl-CoA in the peroxisome. Fatty Acid Beta Oxidation (C16:4->C16:3), Peroxisomal (EC 1.3.1.124), encoded by DECR2. PMID 11514237.
- 3,7,10-hexadecatrienoyl-CoA → 2,7,10-hexadecatrienoyl-CoA in the peroxisome. Isomerization (C16:3), Peroxisomal, encoded by EHHADH or ECI2. PMID 1495956, 2303409, 10419495, 3582650.
- CoA + H2O + NAD+ + 2,7,10-hexadecatrienoyl-CoA → acetyl-CoA + (5Z,8Z)-tetradecadienoyl-CoA + H+ + NADH in the peroxisome. Fatty Acid Beta Oxidation (C16:3->C14:2), Peroxisomal, encoded by ACAA1 and EHHADH and HSD17B4. PMID 20558530.
- (5Z,8Z)-tetradecadienoyl-CoA + CoA + FAD + H2O + NAD+ → acetyl-CoA + FADH2 + H+ + NADH + 3,6-dodecadienoyl-CoA in the peroxisome. Fatty Acid Beta Oxidation (C14:2->C12:2), Peroxisomal, encoded by ACAA1 and EHHADH and HSD17B4 and ACOX1. PMID 20558530.
- 3,6-dodecadienoyl-CoA → 2,6-dodecadienoyl-CoA in the peroxisome. Isomerization (C12:2), Peroxisomal, encoded by EHHADH or ECI2. PMID 1495956, 2303409, 10419495, 3582650.
- CoA + H2O + NAD+ + 2,6-dodecadienoyl-CoA → 4-cis-decenoyl-CoA + acetyl-CoA + H+ + NADH in the peroxisome. Fatty Acid Beta Oxidation (C12:2->C10:1), Peroxisomal, encoded by ACAA1 and EHHADH and HSD17B4. PMID 20558530.
- 4-cis-decenoyl-CoA + FAD → FADH2 + 2-trans-4-cis-decadienoyl-CoA in the peroxisome. long-chain-acyl-CoA dehydrogenase (4-cis-decenoyl-CoA) (EC 1.3.8.8), encoded by ACOX3 or ACOX1. PMID 10407780, 11356167, 8973539, 18536048, 17458872.
- H+ + NADPH + 2-trans-4-cis-decadienoyl-CoA → NADP+ + trans-3-decenoyl-CoA in the peroxisome. Fatty Acid Beta Oxidation (C10:2->C10:1), Peroxisomal (EC 1.3.1.124), encoded by DECR2. PMID 11514237.
- (7Z,10Z,13Z,16Z)-docosatetraenoyl-CoA + H2O → adrenic acid + CoA + H+ in the peroxisome. peroxisomal acyl-CoA thioesterase (EC 4.1.1.65), encoded by ACOT2. PMID 10944470.
- CoA + FAD + H2O + NAD+ + octanoyl-CoA → acetyl-CoA + FADH2 + H+ + hexanoyl-CoA + NADH in the peroxisome. Fatty Acid Beta Oxidation (C8->C6), Peroxisomal, encoded by ACAA1 and EHHADH and HSD17B4 and ACOX1. PMID 11411544.
- CoA + FAD + H2O + hexanoyl-CoA + NAD+ → acetyl-CoA + butyryl-CoA + FADH2 + H+ + NADH in the peroxisome. Fatty Acid Beta Oxidation (C6->C4), Peroxisomal, encoded by ACAA1 and EHHADH and HSD17B4 and ACOX1. PMID 11356164.
- H2O + hexanoyl-CoA → CoA + H+ + hexanoic acid in the peroxisome. Hexanoyl-CoA hydrolase, Peroxisome (EC 3.1.2.-), encoded by ACOT8.
- CoA + eicosanoyl-CoA + FAD + H2O + NAD+ → acetyl-CoA + FADH2 + H+ + NADH + stearoyl-CoA in the mitochondria. Beta Oxidation of Long Chain Fatty Acid (EC 4.2.1.74), encoded by ACADM or ACADS.
- FAD + H2O + stearoyl-CoA → FADH2 + (S)-3-hydroxyoctadecanoyl-CoA in the mitochondria. Fatty Acid Beta Oxidation (C18->C18Oh), Mitochondrial, encoded by ACADVL and HADHA. PMID 11751554.
- (S)-3-hydroxyoctadecanoyl-CoA [mitochondria] ⇌ (S)-3-hydroxyoctadecanoyl-CoA [cytosol]. diazepam binding inhibitor, acyl-CoA binding protein, encoded by DBI. PMID 20511713, 11859412, 16908521, 8001684.
- CoA + dihomo-gamma-linolenoyl-CoA + FAD + H2O + NAD+ → acetyl-CoA + FADH2 + gamma-linolenoyl-CoA + H+ + NADH in the mitochondria. Beta Oxidation of Fatty Acid (EC 4.2.1.74), encoded by ACADM or ACADS.
- 5 CoA + gamma-linolenoyl-CoA + 5 H2O + 5 NAD+ + 2 O2 → 5 acetyl-CoA + 5 H+ + 2 H2O2 + 5 NADH + octanoyl-CoA in the mitochondria. Beta Oxidation of Fatty Acid (EC 4.2.1.74), encoded by ACADM or ACADS.
- (8Z,11Z,14Z,17Z)-eicosatetraenoyl-CoA + CoA + FAD + H2O + NAD+ → (6Z,9Z,12Z,15Z)-octadecatetraenoyl-CoA + acetyl-CoA + FADH2 + H+ + NADH in the mitochondria. Beta Oxidation Fatty Acid (EC 4.2.1.74), encoded by ACADM or ACADS.
- (6Z,9Z,12Z,15Z)-octadecatetraenoyl-CoA + 5 CoA + FAD + 5 H2O + 5 NAD+ → 5 acetyl-CoA + FADH2 + 5 H+ + 5 NADH + octanoyl-CoA in the mitochondria. Beta Oxidation of Fatty Acid (EC 4.2.1.74), encoded by ACADM or ACADS.
- (6Z,9Z,12Z,15Z)-octadecatetraenoyl-CoA + CoA + FAD + H2O + NAD+ → acetyl-CoA + FADH2 + H+ + NADH + 4,7,10,13-hexadecatetraenoyl-CoA in the mitochondria. Fatty Acid Beta Oxidation (C18:4->C16:4), Mitochondrial, encoded by ACADVL and HADHA and HADHB. PMID 20195903, 20490924, 17143551.
- FAD + 4,7,10,13-hexadecatetraenoyl-CoA → FADH2 + 2,4,7,10,13-hexadecapentaenoyl-CoA in the mitochondria. Fatty Acid Beta Oxidation (C16:4->C16:5), Mitochondrial (EC 1.3.8.-), encoded by ACADVL. PMID 17374501.
- H+ + NADPH + 2,4,7,10,13-hexadecapentaenoyl-CoA → NADP+ + 3,7,10,13-hexadecatetraenoyl-CoA in the mitochondria. Fatty Acid Beta Oxidation (C16:5->C16:4), Mitochondrial (EC 1.3.1.124), encoded by DECR1. PMID 7818482.
- 3,7,10,13-hexadecatetraenoyl-CoA → 2,7,10,13-hexadecatetraenoyl-CoA in the mitochondria. Isomerization (C16:4), Mitochondrial (EC 5.3.3.8), encoded by ECI1. PMID 15351645.
- CoA + H2O + NAD+ + 2,7,10,13-hexadecatetraenoyl-CoA → acetyl-CoA + H+ + NADH + 5,8,11-tetradecatrienoyl-CoA in the mitochondria. Fatty Acid Beta Oxidation (C16:4->C14:3), Mitochondrial, encoded by HADHA and HADHB. PMID 20195903, 20490924, 17143551.
- (7Z,10Z,13Z,16Z)-docosatetraenoyl-CoA + CoA + FAD + H2O + NAD+ → acetyl-CoA + arachidonoyl-CoA + FADH2 + H+ + NADH in the mitochondria. Beta Oxidation of Long Chain Fatty Acid (EC 4.2.1.74), encoded by ACADM or ACADS.
- arachidonoyl-CoA + 9 CoA + 5 FAD + 9 H2O + 9 NAD+ → 10 acetyl-CoA + 5 FADH2 + 9 H+ + 9 NADH in the mitochondria. Beta Oxidation of Long Chain Fatty Acid (EC 1.3.8.7), encoded by ACADM or ACADS. PMID 2565344, 3035565.
- arachidonoyl-CoA + O2 → 2-trans-cis,cis,cis,cis-4,8,11,14-eicosapentaenoyl-CoA + H2O2 in the mitochondria. acyl-CoA oxidase (EC 1.3.3.6), encoded by ACOX1. PMID 10407780, 7775433.